# Arginine biosynthesis - Erysipelothrix sp. Poltava
KEGG pathway erv00220
Organism: Erysipelothrix sp. Poltava (Prokaryotes > Bacteria > other Bacillota > Erysipelothrix)
The steps and any description are KEGG's general ones. This genome's genes are matched to them by orthology.
Only part of this genome's gene assignments is listed here.
Class: Metabolism > Amino acid metabolism

[Reactions]
L-Glutamine => Carbamoyl phosphate. 2 ATP + L-Glutamine + HCO3- + H2O <=> 2 ADP + Orthophosphate + L-Glutamate + Carbamoyl phosphate (R00575, EC 6.3.5.5). Catalysed by carbamoyl-phosphate synthase large subunit: MX850_08805.
L-Glutamine => Ammonia. L-Glutamine + H2O <=> L-Glutamate + Ammonia (R00256, EC 6.3.5.5). Catalysed by carbamoyl-phosphate synthase large subunit: MX850_08805.
